Cardiolipin Biosynthesis CL(13:0/i-16:0/i-18:0/i-22:0) (SMP0198199)

Organism: Homo sapiens
Category: Metabolite Pathway / Metabolic

Description
Cardiolipin (CL) is an important component of the inner mitochondrial membrane where it constitutes about 20% of the total lipid composition. It is essential for the optimal function of numerous enzymes that are involved in mitochondrial energy metabolism (Wikipedia). Cardiolipin biosynthesis occurs mainly in the mitochondria, but there also exists an alternative synthesis route for CDP-diacylglycerol that takes place in the endoplasmic reticulum. This second route may supplement this pathway. All membrane-localized enzymes are coloured dark green in the image. First, dihydroxyacetone phosphate (or glycerone phosphate) from glycolysis is used by the cytosolic enzyme glycerol-3-phosphate dehydrogenase [NAD(+)] to synthesize sn-glycerol 3-phosphate. Second, the mitochondrial outer membrane enzyme glycerol-3-phosphate acyltransferase esterifies an acyl-group to the sn-1 position of sn-glycerol 3-phosphate to form 1-acyl-sn-glycerol 3-phosphate (lysophosphatidic acid or LPA). Third, the enzyme 1-acyl-sn-glycerol-3-phosphate acyltransferase converts LPA into phosphatidic acid (PA or 1,2-diacyl-sn-glycerol 3-phosphate) by esterifying an acyl-group to the sn-2 position of the glycerol backbone. PA is then transferred to the inner mitochondrial membrane to continue cardiolipin synthesis. Fourth, magnesium-dependent phosphatidate cytidylyltransferase catalyzes the conversion of PA into CDP-diacylglycerol. Fifth, CDP-diacylglycerol--glycerol-3-phosphate 3-phosphatidyltransferase synthesizes phosphatidylglycerophosphate (PGP). Sixth, phosphatidylglycerophosphatase and protein-tyrosine phosphatase dephosphorylates PGP to form phosphatidylglycerol (PG). Last, cardiolipin synthase catalyzes the synthesis of cardiolipin by transferring a phosphatidyl group from a second CDP-diacylglycerol to PG. It requires a divalent metal cation cofactor.

Reactions among these elements
1. Dihydroxyacetone phosphate + NADH => Glycerol 3-phosphate + NAD; enzyme: Glycerol-3-phosphate dehydrogenase [NAD(+)], cytoplasmic (GPD1)

Proteins
Glycerol-3-phosphate dehydrogenase [NAD(+)], cytoplasmic (GPD1, P21695); 1-Acyl-sn-glycerol-3-phosphate acyltransferase epsilon (AGPAT5, Q9NUQ2); Phosphatidate cytidylyltransferase 2 (CDS2, O95674); CDP-diacylglycerol--glycerol-3-phosphate 3-phosphatidyltransferase, mitochondrial (PGS1, Q32NB8); Phosphatidylglycerophosphatase and protein-tyrosine phosphatase 1 (PTPMT1, Q8WUK0); Cardiolipin synthase (CRLS1, Q9UJA2); Glycerol-3-phosphate acyltransferase

Genes in the diagram
GPAM

Metabolites
CDP-DG(i-18:0/i-22:0); Coenzyme A; Cytidine monophosphate; Cytidine triphosphate; Dihydroxyacetone phosphate; Glycerol 3-phosphate; Hydrogen Ion; Isohexadecanoyl-CoA; NAD; NADH; PG(16:0/16:0); Phosphate; Pyrophosphate; Tridecanoyl-CoA; Water

References
PMID 16678169, PMID 21173190, PMID 22409430, PMID 18238778, PMID 16460752, PMID 24549054, PMID 7772607, PMID 14702039, PMID 17974005